Organism: Homo sapiens
Category: Metabolic

## Summary
A triglyceride (TG, triacylglycerol, TAG, or triacylglyceride) is an ester derived from glycerol and three fatty acids. Triglycerides are the main constituents of body fat in humans and other animals, as well as vegetable fat. They are also present in the blood to enable the bidirectional transference of adipose fat and blood glucose from the liver, and are a major component of human skin oils. (Wikipedia) De novo biosynthesis of triglycerides is also known as the phosphatidic acid pathway, and it is mainly associated with the liver and adipose tissue. All membrane-localized enzymes are coloured dark green in the image. First, dihydroxyacetone phosphate (or glycerone phosphate) from glycolysis is used by the cytosolic enzyme glycerol-3-phosphate dehydrogenase [NAD(+)] to synthesize sn-glycerol 3-phosphate. Second, the mitochondrial outer membrane enzyme glycerol-3-phosphate acyltransferase esterifies an acyl-group to the sn-1 position of sn-glycerol 3-phosphate to form 1-acyl-sn-glycerol 3-phosphate (lysophosphatidic acid or LPA). The next three steps are localized to the endoplasmic reticulum membrane. The enzyme 1-acyl-sn-glycerol-3-phosphate acyltransferase converts LPA into phosphatidic acid (1,2-diacyl-sn-glycerol 3-phosphate) by esterifying an acyl-group to the sn-2 position of the glycerol backbone. Next, magnesium-dependent phosphatidate phosphatase catalyzes the conversion of phosphatidic acid into diacylglycerol. Last, the enzyme diacylglycerol O-acyltransferase synthesizes triacylglycerol from diacylglycerol and a fatty acyl-CoA.

## Proteins
Glycerol-3-phosphate acyltransferase 1, mitochondrial (GPAM, Q9HCL2); Glycerol-3-phosphate dehydrogenase [NAD(+)], cytoplasmic (GPD1, P21695); 1-acyl-sn-glycerol-3-phosphate acyltransferase alpha (AGPAT1, Q99943); Diacylglycerol O-acyltransferase 1 (DGAT1, O75907); Phosphatidate phosphatase LPIN1 (LPIN1, Q14693)

## Metabolites
Coenzyme A; DG(18:1(9Z)/24:1(15Z)/0:0); Dihydroxyacetone phosphate; Glycerol 3-phosphate; Hydrogen Ion; LPA(18:1(9Z)/0:0); NAD; NADH; Nervonoyl-CoA; Oleoyl-CoA; PA(18:1(9Z)/24:1(15Z)); Phosphate; TG(18:1(9Z)/24:1(15Z)/24:1(15Z)); Water

## Reactions and transport
1. NADH + Dihydroxyacetone phosphate + Hydrogen Ion => NAD + Glycerol 3-phosphate; enzyme: Glycerol-3-phosphate dehydrogenase [NAD(+)], cytoplasmic (GPD1)
2. Oleoyl-CoA + Glycerol 3-phosphate => Coenzyme A + LPA(18:1(9Z)/0:0); enzyme: Glycerol-3-phosphate acyltransferase 1, mitochondrial (GPAM)
3. Nervonoyl-CoA + LPA(18:1(9Z)/0:0) => Coenzyme A + PA(18:1(9Z)/24:1(15Z)); enzyme: 1-acyl-sn-glycerol-3-phosphate acyltransferase alpha (AGPAT1)
4. PA(18:1(9Z)/24:1(15Z)) + Water => Phosphate + DG(18:1(9Z)/24:1(15Z)/0:0); enzyme: Phosphatidate phosphatase LPIN1 (LPIN1)
5. Nervonoyl-CoA + DG(18:1(9Z)/24:1(15Z)/0:0) => Coenzyme A + TG(18:1(9Z)/24:1(15Z)/24:1(15Z)); enzyme: Diacylglycerol O-acyltransferase 1 (DGAT1)

## Linked pathways
Glycolysis via Dihydroxyacetone phosphate

## References
PMID 18238778, PMID 21873652, PMID 16214399, PMID 8944226, PMID 24549054, PMID 7772607, PMID 14702039, PMID 17974005

Pathway: De Novo Triacylglycerol Biosynthesis TG(18:1(9Z)/24:1(15Z)/24:1(15Z)) (SMP0022353, PW023228)